One subsystem of AGORA2 Escherichia coli DEC15E, a genome-scale metabolic model of Escherichia coli DEC15E, version 2.01: 15 reactions and 17 genes.

reaction | equation | compartment | EC | gene rule | PMID
3,4-Dihydroxy-2-butanone-4-phosphate synthase | D-ribulose 5-phosphate(2-) → 3,4-dihydroxy-2-butanone 4-phosphate + Formate + H+ | cytosol | 4.1.99.12 | 868210.3.3714_6.peg | -
riboflavin synthase | 4-(1-D-Ribitylamino)-5-aminouracil + 3,4-dihydroxy-2-butanone 4-phosphate → 6,7-Dimethyl-8-(1-D-ribityl)lumazine + 2 H2O + phosphate | cytosol | 2.5.1.9 | 868210.3.500_8.peg | -
riboflavin synthase | 2 6,7-Dimethyl-8-(1-D-ribityl)lumazine → 4-(1-D-Ribitylamino)-5-aminouracil + Riboflavin | cytosol | 2.5.1.9 | 868210.3.2116_10.peg | -
Riboflavin Kinase | ATP + Riboflavin → ADP + FMN + H+ | cytosol | 2.7.1.26 | 868210.3.122_19_17.peg | -
Acid Phosphatase (FMN) | FMN + H2O → phosphate + Riboflavin | cytosol | 3.1.3.2 | WP_000114237.1 | -
FMN Adenylyltransferase | ATP + FMN + H+ → FAD + Diphosphate | cytosol | 2.7.7.2 | 868210.3.122_19_17.peg | -
FMN reductase | FMN + H+ + NADH → Reduced FMN + NAD+ | cytosol | 1.5.1.29 | WP_001028095.1 or BD72_RS18780 | -
diaminohydroxyphosphoribosylaminopryrimidine deaminase (25drapp) | 2,5-Diamino-6-(ribosylamino)-4-(3H)-pyrimidinone 5-phosphate + H2O + H+ → 5-Amino-6-(5-phosphoribosylamino)uracil + Ammonium | cytosol | 3.5.4.26 | 868210.3.499_2_5.peg | -
5-amino-6-(5-phosphoribosylamino)uracil reductase | 5-Amino-6-(5-phosphoribosylamino)uracil + H+ + NADPH → 5-Amino-6-(5-phosphoribitylamino)uracil + NADP+ | cytosol | 1.1.1.193 | 868210.3.499_2_5.peg | -
pyrimidine phosphatase | 5-Amino-6-(5-phosphoribitylamino)uracil + H2O → 4-(1-D-Ribitylamino)-5-aminouracil + phosphate | cytosol | 3.1.3.- | - | -
Ferroxidase | 4 Fe2+ + 4 H+ + O2 → 4 Fe3+ + 2 H2O | cytosol | 1.16.3.1 | BD72_RS19595 | -
GTP cyclohydrolase II | GTP + 3 H2O → 2,5-Diamino-6-hydroxy-4-(5-phosphoribosylamino)-pyrimidine + Formate + 2 H+ + Diphosphate | cytosol | 3.5.4.25 | 868210.3.1673.peg | -
diaminohydroxyphosphoribosylaminopyrimidine deaminase | 2,5-Diamino-6-hydroxy-4-(5-phosphoribosylamino)-pyrimidine + H2O + H+ → 5-Amino-6-(5-phosphoribosylamino)uracil + Ammonium | cytosol | 3.5.4.26 | (BD72_RS21470 and BD72_RS21470) or (WP_001295158.1 or BD72_RS08120) | -
GTP diphosphokinase | ATP + GTP → AMP + Guanosine 3-diphosphate 5-triphosphate + H+ | cytosol | 2.7.6.5 | BD72_RS08640 or BD72_RS04220 | -
5-Nucleotidase (dTMP) | H2O + NMN → phosphate + N-Ribosylnicotinamide | cytosol | 3.1.3.35, 3.1.3.5, 3.1.3.89 | BD72_RS21120 or BD72_RS01570 | -

Subsystem: Vitamin B2 metabolism